Cardiolipin Biosynthesis CL(16:0/22:6(4Z,7Z,10Z,13Z,16Z,19Z)/18:1(9Z)/18:1(11Z)) (SMP0068912, PW069925)

Organism: Mus musculus
Category: Metabolic

Steps:
1. NADH + Dihydroxyacetone phosphate + Hydrogen Ion => NAD + Glycerol 3-phosphate; catalyst: Glycerol-3-phosphate dehydrogenase [NAD(+)], cytoplasmic (Gpd1)
2. Palmityl-CoA + Glycerol 3-phosphate => Coenzyme A + LPA(16:0/0:0); catalyst: Glycerol-3-phosphate acyltransferase 1, mitochondrial (Gpam)
3. Docosahexaenoyl-CoA + LPA(16:0/0:0) => Coenzyme A + PA(16:0/22:6(4Z,7Z,10Z,13Z,16Z,19Z)); catalyst: 1-acyl-sn-glycerol-3-phosphate acyltransferase epsilon (Agpat5)
4. Transport: PA(16:0/22:6(4Z,7Z,10Z,13Z,16Z,19Z)) [Mitochondrial Outer Membrane] => PA(16:0/22:6(4Z,7Z,10Z,13Z,16Z,19Z)) [Mitochondrial Inner Membrane]
5. Cytidine triphosphate + PA(16:0/22:6(4Z,7Z,10Z,13Z,16Z,19Z)) => CDP-DG(16:0/22:6(4Z,7Z,10Z,13Z,16Z,19Z)) + Pyrophosphate; catalyst: Phosphatidate cytidylyltransferase 2 (Cds2); EC 2.7.7.41
6. CDP-DG(16:0/22:6(4Z,7Z,10Z,13Z,16Z,19Z)) + Glycerol 3-phosphate => Cytidine monophosphate + PGP(16:0/22:6(4Z,7Z,10Z,13Z,16Z,19Z)); catalyst: CDP-diacylglycerol--glycerol-3-phosphate 3-phosphatidyltransferase, mitochondrial (Pgs1); EC 2.7.8.5
7. Water + PGP(16:0/22:6(4Z,7Z,10Z,13Z,16Z,19Z)) => PG(16:0/22:6(4Z,7Z,10Z,13Z,16Z,19Z)) + Phosphate; catalyst: Phosphatidylglycerophosphatase and protein-tyrosine phosphatase 1 (Ptpmt1)
8. CDP-DG(18:1(9Z)/18:1(11Z)) + PG(16:0/22:6(4Z,7Z,10Z,13Z,16Z,19Z)) => Cytidine monophosphate + CL(16:0/22:6(4Z,7Z,10Z,13Z,16Z,19Z)/18:1(9Z)/18:1(11Z)); catalyst: Cardiolipin synthase (CMP-forming) (Crls1)

Linked pathways:
Glycolysis via Dihydroxyacetone phosphate

Proteins:
Glycerol-3-phosphate acyltransferase 1, mitochondrial (Gpam, Q61586); Phosphatidylglycerophosphatase and protein-tyrosine phosphatase 1 (Ptpmt1, Q66GT5); CDP-diacylglycerol--glycerol-3-phosphate 3-phosphatidyltransferase, mitochondrial (Pgs1, Q8BHF7); Phosphatidate cytidylyltransferase 2 (Cds2, Q99L43); 1-acyl-sn-glycerol-3-phosphate acyltransferase epsilon (Agpat5, Q9D1E8); Cardiolipin synthase (CMP-forming) (Crls1, Q80ZM8); Glycerol-3-phosphate dehydrogenase [NAD(+)], cytoplasmic (Gpd1, P13707)

Metabolites:
CDP-DG(16:0/22:6(4Z,7Z,10Z,13Z,16Z,19Z)); CDP-DG(18:1(9Z)/18:1(11Z)); CL(16:0/22:6(4Z,7Z,10Z,13Z,16Z,19Z)/18:1(9Z)/18:1(11Z)); Coenzyme A; Cytidine monophosphate; Cytidine triphosphate; Dihydroxyacetone phosphate; Docosahexaenoyl-CoA; Glycerol 3-phosphate; Hydrogen Ion; LPA(16:0/0:0); NAD; NADH; PA(16:0/22:6(4Z,7Z,10Z,13Z,16Z,19Z)); PG(16:0/22:6(4Z,7Z,10Z,13Z,16Z,19Z)); PGP(16:0/22:6(4Z,7Z,10Z,13Z,16Z,19Z)); Palmityl-CoA; Phosphate; Pyrophosphate; Water

Summary:
Cardiolipin (CL) is an important component of the inner mitochondrial membrane where it constitutes about 20% of the total lipid composition. It is essential for the optimal function of numerous enzymes that are involved in mitochondrial energy metabolism (Wikipedia). Cardiolipin biosynthesis occurs mainly in the mitochondria, but there also exists an alternative synthesis route for CDP-diacylglycerol that takes place in the endoplasmic reticulum. This second route may supplement this pathway. All membrane-localized enzymes are coloured dark green in the image. First, dihydroxyacetone phosphate (or glycerone phosphate) from glycolysis is used by the cytosolic enzyme glycerol-3-phosphate dehydrogenase [NAD(+)] to synthesize sn-glycerol 3-phosphate. Second, the mitochondrial outer membrane enzyme glycerol-3-phosphate acyltransferase esterifies an acyl-group to the sn-1 position of sn-glycerol 3-phosphate to form 1-acyl-sn-glycerol 3-phosphate (lysophosphatidic acid or LPA). Third, the enzyme 1-acyl-sn-glycerol-3-phosphate acyltransferase converts LPA into phosphatidic acid (PA or 1,2-diacyl-sn-glycerol 3-phosphate) by esterifying an acyl-group to the sn-2 position of the glycerol backbone. PA is then transferred to the inner mitochondrial membrane to continue cardiolipin synthesis. Fourth, magnesium-dependent phosphatidate cytidylyltransferase catalyzes the conversion of PA into CDP-diacylglycerol. Fifth, CDP-diacylglycerol--glycerol-3-phosphate 3-phosphatidyltransferase synthesizes phosphatidylglycerophosphate (PGP). Sixth, phosphatidylglycerophosphatase and protein-tyrosine phosphatase dephosphorylates PGP to form phosphatidylglycerol (PG). Last, cardiolipin synthase catalyzes the synthesis of cardiolipin by transferring a phosphatidyl group from a second CDP-diacylglycerol to PG. It requires a divalent metal cation cofactor.